One subsystem of GCA_001729785.1 (dienerlab/2026_strain_course), a genome-scale metabolic model of an organism or community that the file does not name: 29 reactions and 28 genes.

1. (S)-malate:NAD+ oxidoreductase, EC 1.1.1.37
   NAD + L-Malate ⇌ H+ + NADH + Oxaloacetate  (cytosol)
   Genes: CP017183_1_3853

2. acetyl-CoA:oxaloacetate C-acetyltransferase (thioester-hydrolysing), EC 2.3.3.3, 2.3.3.16, 2.3.3.1
   H2O + Acetyl-CoA + Oxaloacetate → H+ + CoA + Citrate  (cytosol)
   Genes: CP017183_1_1233

3. citrate hydroxymutase, EC 4.2.1.3
   Citrate ⇌ Isocitrate  (cytosol)
   Genes: CP017183_1_2385 or CP017183_1_733

4. Isocitrate:NADP+ oxidoreductase (decarboxylating), EC 1.1.1.42
   NADP + Isocitrate → CO2 + NADPH + 2-Oxoglutarate  (cytosol)
   Genes: CP017183_1_1629

5. 2-Oxoglutarate carboxy-lyase, EC 4.1.1.71
   H+ + 2-Oxoglutarate → CO2 + 4-Oxobutanoate  (cytosol)
   Genes: CP017183_1_2949

6. Succinate-semialdehyde:NADP+ oxidoreductase, EC 1.2.1.16
   H2O + NADP + 4-Oxobutanoate → 2 H+ + NADPH + Succinate  (cytosol)
   Genes: CP017183_1_1105 or CP017183_1_2023 or CP017183_1_2067 or CP017183_1_2127 or CP017183_1_2278 or CP017183_1_3573 or CP017183_1_3857 or CP017183_1_4143 or CP017183_1_558 or CP017183_1_567 or CP017183_1_582

7. fumarate reductase complex (i.e. FRD, involved in anaerobic respiration, repressed in aerobic respiration), EC 1.3.5.1
   Succinate + Ubiquinone-8 → Fumarate + Ubiquinol-8  (cytosol)
   Genes: (CP017183_1_1236 or CP017183_1_3208 or CP017183_1_382 or CP017183_1_383) and CP017183_1_380 and CP017183_1_381

8. (S)-malate hydro-lyase (fumarate-forming), EC 4.2.1.2
   L-Malate ⇌ H2O + Fumarate  (cytosol)
   Genes: CP017183_1_1931 or CP017183_1_1932 or CP017183_1_2730 or CP017183_1_3565 or CP017183_1_362

9. fumarate reductase, EC 1.3.5.1
   Fumarate + Menaquinol 8 → Succinate + Menaquinone 8  (cytosol)
   Genes: (CP017183_1_1236 or CP017183_1_3208 or CP017183_1_382 or CP017183_1_383) and CP017183_1_380 and CP017183_1_381

10. Succinic dehydrogenase, EC 1.3.5.1
   Succinate + Ubiquinone-6 → Fumarate + Ubiquinol-6  (cytosol)
   Genes: (CP017183_1_1236 or CP017183_1_3208 or CP017183_1_382 or CP017183_1_383) and CP017183_1_380 and CP017183_1_381

11. fumarate reductase, EC 1.3.5.1
   Fumarate + 2-Demethylmenaquinol 8 → Succinate + 2-Demethylmenaquinone 8  (cytosol)
   Genes: (CP017183_1_1236 or CP017183_1_3208 or CP017183_1_382 or CP017183_1_383) and CP017183_1_380 and CP017183_1_381

12. succinate dehydrogenase (menaquinol 7:0 proton), EC 1.3.5.1
   Fumarate [cytosol] + mql7 [extracellular space] ⇌ Succinate [cytosol] + Menaquinone 7 [extracellular space]
   Genes: (CP017183_1_1236 or CP017183_1_3208 or CP017183_1_382 or CP017183_1_383) and CP017183_1_380 and CP017183_1_381

13. fumarate reductase, EC 1.3.5.1
   Fumarate + Menaquinol6 → Succinate + Menaquinone6  (cytosol)
   Genes: (CP017183_1_1236 or CP017183_1_3208 or CP017183_1_382 or CP017183_1_383) and CP017183_1_380 and CP017183_1_381

14. succinate dehydrogenase (methylmenaquinol 7: 0proton), EC 1.3.5.1
   Fumarate [cytosol] + methymenaquinol 7 [extracellular space] → Succinate [cytosol] + methylmenaquinone 7 [extracellular space]
   Genes: (CP017183_1_1236 or CP017183_1_3208 or CP017183_1_382 or CP017183_1_383) and CP017183_1_380 and CP017183_1_381

15. menaquinone biosynthesis protein-related, EC 2.2.1.9
   H+ + 2-Oxoglutarate + Isochorismate → CO2 + Pyruvate + SHCHC  (cytosol)
   Genes: CP017183_1_2949

16. Isocitrate:NADP+ oxidoreductase (decarboxylating), EC 1.1.1.42
   NADP + Isocitrate ⇌ H+ + NADPH + Oxalosuccinate  (cytosol)
   Genes: CP017183_1_1629

17. oxalosuccinate carboxy-lyase (2-oxoglutarate-forming), EC 1.1.1.42
   H+ + Oxalosuccinate → CO2 + 2-Oxoglutarate  (cytosol)
   Genes: CP017183_1_1629

18. Isocitrate:NADP+ oxidoreductase, EC 1.1.1.42
   NADP + D-threo-Isocitric acid ⇌ H+ + NADPH + Oxalosuccinate  (cytosol)
   Genes: CP017183_1_1629

19. Isocitrate:NADP+ oxidoreductase, EC 1.1.1.42
   NADP + D-erythro-Isocitric acid ⇌ H+ + NADPH + Oxalosuccinate  (cytosol)
   Genes: CP017183_1_1629

20. isocitrate hydro-lyase (cis-aconitate-forming), EC 4.2.1.3
   Isocitrate ⇌ H2O + cis-Aconitate  (cytosol)
   Genes: CP017183_1_2385 or CP017183_1_733

21. citrate hydro-lyase (cis-aconitate-forming), EC 4.2.1.3
   Citrate ⇌ H2O + cis-Aconitate  (cytosol)
   Genes: CP017183_1_2385 or CP017183_1_733

22. isocitrate hydro-lyase (cis-aconitate-forming), EC 4.2.1.3
   D-threo-Isocitric acid ⇌ H2O + cis-Aconitate  (cytosol)
   Genes: CP017183_1_2385 or CP017183_1_733

23. isocitrate hydro-lyase (cis-aconitate-forming), EC 4.2.1.3
   D-erythro-Isocitric acid ⇌ H2O + cis-Aconitate  (cytosol)
   Genes: CP017183_1_2385 or CP017183_1_733

24. citrate hydroxymutase, EC 4.2.1.3
   Citrate ⇌ D-threo-Isocitric acid  (cytosol)
   Genes: CP017183_1_2385 or CP017183_1_733

25. Isocitrate:NADP+ oxidoreductase (decarboxylating), EC 1.1.1.42
   NADP + D-threo-Isocitric acid → CO2 + NADPH + 2-Oxoglutarate  (cytosol)
   Genes: CP017183_1_1629

26. citrate hydroxymutase, EC 4.2.1.3
   Citrate ⇌ D-erythro-Isocitric acid  (cytosol)
   Genes: CP017183_1_2385 or CP017183_1_733

27. Isocitrate:NADP+ oxidoreductase (decarboxylating), EC 1.1.1.42
   NADP + D-erythro-Isocitric acid → CO2 + NADPH + 2-Oxoglutarate  (cytosol)
   Genes: CP017183_1_1629

28. alpha-ketoglutarate decarboxylase, EC 4.1.1.71
   CO2 + Succinatesemialdehyde-thiamindiphosphateanion → H+ + TPP + 2-Oxoglutarate  (cytosol)
   Genes: CP017183_1_2949

29. 3-(3,5-Diiodo-4-hydroxyphenyl)lactate:NAD+ oxidoreductase, EC 1.1.1.37
   NAD + 3-(3,5-Diiodo-4-hydroxyphenyl)lactate ⇌ H+ + NADH + 3,5-Diiodo-4-hydroxyphenylpyruvate  (cytosol)
   Genes: CP017183_1_3853

Genes: CP017183_1_1629, CP017183_1_2949, CP017183_1_3853, CP017183_1_1233, CP017183_1_1105, CP017183_1_2023, CP017183_1_2067, CP017183_1_2127, CP017183_1_2278, CP017183_1_3573, CP017183_1_3857, CP017183_1_4143, CP017183_1_558, CP017183_1_567, CP017183_1_582, CP017183_1_1931, CP017183_1_1932, CP017183_1_2730, CP017183_1_3565, CP017183_1_362, CP017183_1_2385, CP017183_1_733, CP017183_1_1236, CP017183_1_3208, CP017183_1_382, CP017183_1_383, CP017183_1_380, CP017183_1_381

Subsystem: TCA cycle IV (2-oxoglutarate decarboxylase)